L_lactis_NZ9000 (DriesClose/Validation-PaRMMoSaHN): S-adenosyl-L-methionine cycle II
Organism: an organism or community that the file does not name
4 reactions and 2 genes.

- Homocysteine + 5-Methyltetrahydropteroyltri-L-glutamate → L-Methionine + Tetrahydropteroyltri-L-glutamate in the cytosol. 5-Methyltetrahydropteroyltri-L-glutamate:L-homocysteine S-methyltransferase (EC 2.1.1.14), encoded by KDHFCO_06390. KEGG R04405; MetaNetX MNXR101555.
- H2O + ATP + L-Methionine → PPi + Phosphate + H+ + S-Adenosyl-L-methionine in the cytosol. ATP:L-methionine S-adenosyltransferase (EC 2.5.1.6, 2.4.2.13), encoded by KDHFCO_11180. KEGG R00177; MetaNetX MNXR101407.
- 5-Methyltetrahydropteroyltri-L-glutamate + Selenohomocysteine ⇌ Tetrahydropteroyltri-L-glutamate + Selenomethionine in the cytosol. 5-methyltetrahydropteroyltri-L-glutamate:L-selenohomocysteine Se-methyltransferase (EC 2.1.1.14), encoded by KDHFCO_06390.
- H2O + ATP + Selenomethionine → PPi + Phosphate + H+ + Se-Adenosylselenomethionine in the cytosol. ATP:L-selenomethione S-adenosyltransferase (EC 2.5.1.6, 2.4.2.13), encoded by KDHFCO_11180. KEGG R04771; MetaNetX MNXR104321.